One subsystem of Pseudomonas putida KT2440 (jmcamza/biotech-strains-gems), a genome-scale metabolic model of Pseudomonas putida KT2440: 44 reactions and 54 genes.
The model file names no subsystems; reactions are grouped by the subsystem or pathway that their identifiers have in BiGG, VMH, KEGG or MetaCyc, so a group may be only a fragment of its pathway.

- N2-Acetyl-L-ornithine + H2O → Acetate + Ornithine in the cytosol. Acetylornithine deacetylase (EC 3.5.1.16), encoded by NP_745708.1 or NP_747287.1.
- Carbamoyl phosphate + Ornithine ⇌ L-Citrulline + H+ + Phosphate in the cytosol. Ornithine carbamoyltransferase (EC 2.1.3.3), encoded by NP_743161.1 or NP_743240.1.
- L-Aspartate + ATP + L-Citrulline → AMP + N(omega)-(L-Arginino)succinate + H+ + Diphosphate in the cytosol. Argininosuccinate synthase (EC 6.3.4.5), encoded by NP_743249.1.
- N(omega)-(L-Arginino)succinate ⇌ L-Arginine + Fumarate in the cytosol. Argininosuccinate lyase (EC 4.3.2.1), encoded by NP_742353.1.
- L-Arginine + H+ → Agmatine + CO2 in the cytosol. Arginine decarboxylase (EC 4.1.1.19), encoded by NP_742730.1 or YP_009237131.1.
- Agmatine + H2O → Putrescine + Urea in the cytosol. Agmatinase (EC 3.5.3.11), encoded by NP_744345.3.
- 2-Oxoglutarate + Putrescine → 4-Aminobutanal + L-Glutamate in the cytosol. Putrescine Transaminase (EC 2.6.1.82), encoded by NP_744926.1.
- 4-Aminobutanal + H2O + Nicotinamide adenine dinucleotide → 4-Aminobutanoate + 2 H+ + Nicotinamide adenine dinucleotide - reduced in the cytosol. Aminobutyraldehyde dehydrogenase (EC 1.2.1.3), encoded by NP_743639.1 or NP_745782.1.
- 4-Aminobutanoate + 2-Oxoglutarate → L-Glutamate + Succinic semialdehyde in the cytosol. 4-aminobutyrate transaminase (EC 2.6.1.19), encoded by NP_742382.1 or NP_746228.1.
- Acetyl-CoA + L-Glutamate → N-Acetyl-L-glutamate + Coenzyme A + H+ in the cytosol. N-acetylglutamate synthase (EC 2.3.1.1), encoded by NP_743505.1 or NP_747286.1.
- N-Acetyl-L-glutamate + ATP → N-Acetyl-L-glutamyl 5-phosphate + ADP in the cytosol. Acetylglutamate kinase (EC 2.7.2.8), encoded by NP_747390.1.
- N-Acetyl-L-glutamate 5-semialdehyde + Nicotinamide adenine dinucleotide phosphate + Phosphate ⇌ N-Acetyl-L-glutamyl 5-phosphate + H+ + Nicotinamide adenine dinucleotide phosphate - reduced in the cytosol. N-acetyl-g-glutamyl-phosphate reductase (EC 1.2.1.38), encoded by NP_742598.1 or NP_745769.1.
- N2-Acetyl-L-ornithine + 2-Oxoglutarate ⇌ N-Acetyl-L-glutamate 5-semialdehyde + L-Glutamate in the cytosol. Acetylornithine transaminase (EC 2.6.1.11), encoded by NP_742539.1 or NP_746592.1.
- N-Acetyl-L-glutamate 5-semialdehyde + H2O → Acetate + L-Glutamate 5-semialdehyde in the cytosol. N-acetylornithine deacetylase, encoded by NP_745708.1.
- L-Glutamate 5-semialdehyde → 1-Pyrroline-5-carboxylate + H+ + H2O in the cytosol. L-glutamate 5-semialdehyde dehydratase (spontaneous), spontaneous (no gene).
- 1-Pyrroline-5-carboxylate + 2 H2O + Nicotinamide adenine dinucleotide → L-Glutamate + H+ + Nicotinamide adenine dinucleotide - reduced in the cytosol. 1-pyrroline-5-carboxylate dehydrogenase (EC 1.5.1.12), encoded by NP_747050.1.
- ATP + L-Glutamate → ADP + L-Glutamate 5-phosphate in the cytosol. Glutamate 5-kinase (EC 2.7.2.11), encoded by NP_742852.1.
- L-Glutamate 5-phosphate + H+ + Nicotinamide adenine dinucleotide phosphate - reduced → L-Glutamate 5-semialdehyde + Nicotinamide adenine dinucleotide phosphate + Phosphate in the cytosol. Glutamate-5-semialdehyde dehydrogenase (EC 1.2.1.41), encoded by NP_746916.1.
- L-Glutamate + 2-keto-4-methylthiobutyrate → 2-Oxoglutarate + L-Methionine in the cytosol. 2-keto-4-methylthiobutyrate transamination (EC 2.6.1.5, 2.6.1.57), encoded by NP_744123.1 or NP_745726.1 or NP_746566.1.
- 2-Oxoglutarate + Ornithine → L-Glutamate + L-Glutamate 5-semialdehyde in the cytosol. Ornithine transaminase (EC 2.6.1.13), encoded by NP_742539.1 or NP_744926.1.
- 2-Oxoglutarate + N2-Succinyl-L-ornithine → L-Glutamate + N2-Succinyl-L-glutamate 5-semialdehyde in the cytosol. Succinylornithine transaminase (EC 2.6.1.81), encoded by NP_746592.1.
- H2O + Nicotinamide adenine dinucleotide + N2-Succinyl-L-glutamate 5-semialdehyde → 2 H+ + Nicotinamide adenine dinucleotide - reduced + N2-Succinyl-L-glutamate in the cytosol. Succinylglutamic semialdehyde dehydrogenase (EC 1.2.1.71), encoded by NP_746589.1.
- H2O + N2-Succinyl-L-glutamate → L-Glutamate + Succinate in the cytosol. Succinylglutamate desuccinylase (EC 3.5.1.96), encoded by NP_746586.1.
- 1-Pyrroline-5-carboxylate + 2 H+ + Nicotinamide adenine dinucleotide phosphate - reduced → Nicotinamide adenine dinucleotide phosphate + L-Proline in the cytosol. Pyrroline-5-carboxylate reductase (EC 1.5.1.2), encoded by NP_747196.1.
- Flavin adenine dinucleotide oxidized + L-Proline → 1-Pyrroline-5-carboxylate + Flavin adenine dinucleotide reduced + H+ in the cytosol. Proline dehydrogenase (EC 1.5.99.8), encoded by NP_747050.1.
- H2O + Nicotinamide adenine dinucleotide + Succinic semialdehyde → 2 H+ + Nicotinamide adenine dinucleotide - reduced + Succinate in the cytosol. Succinate-semialdehyde dehydrogenase (NAD) (EC 1.2.1.24), encoded by NP_743304.1 or NP_744100.1 or NP_744636.1 or NP_745295.1 or NP_746535.1.
- H2O + Nicotinamide adenine dinucleotide phosphate + Succinic semialdehyde → 2 H+ + Nicotinamide adenine dinucleotide phosphate - reduced + Succinate in the cytosol. Succinate-semialdehyde dehydrogenase (NADP) (EC 1.2.1.79), encoded by NP_742381.1 or NP_744100.1 or NP_744636.1 or NP_745295.1 or NP_746535.1.
- S-Adenosylmethioninamine + Putrescine → 5-Methylthioadenosine + H+ + Spermidine in the cytosol. Spermidine synthase (EC 2.5.1.16), encoded by NP_744022.1.
- 5-Methylthioadenosine + H2O → 5-Methylthio-D-ribose + Adenine in the cytosol. Methylthioadenosine nucleosidase (EC 3.2.2.9), encoded by NP_745397.1.
- 5-Methylthio-D-ribose + ATP → ADP + H+ + 5-Methylthio-5-deoxy-D-ribose 1-phosphate in the cytosol. 5-methylthioribose kinase (EC 2.7.1.100), no gene assigned.
- 5-Methylthio-5-deoxy-D-ribose 1-phosphate ⇌ 5-Methylthio-5-deoxy-D-ribulose 1-phosphate in the cytosol. 5-methylthioribose-1-phosphate isomerase (EC 5.3.1.23), encoded by NP_743922.1.
- 5-Methylthio-5-deoxy-D-ribulose 1-phosphate → H2O + 2,3-diketo-5-methylthio-1-phosphopentane in the cytosol. 5-Methylthio-5-deoxy-D-ribulose 1-phosphate dehydratase (EC 4.2.1.109), no gene assigned.
- 3 H2O + 2 Nicotinamide adenine dinucleotide + 2,3-diketo-5-methylthio-1-phosphopentane → Formate + 4 H+ + 2 Nicotinamide adenine dinucleotide - reduced + Phosphate + 2-keto-4-methylthiobutyrate in the cytosol. 2,3-diketo-5-methylthio-1-phosphopentane degradation reaction, no gene assigned.
- L-Arginine + Pyruvate ⇌ L-Alanine + 2-Oxoarginine in the cytosol. L Arginine pyruvate transaminase (EC 2.6.1.84), encoded by NP_745854.1.
- H+ + 2-Oxoarginine → CO2 + 4-Guanidinobutanal in the cytosol. Oxoarginine decarboxylase (EC 4.1.1.75), encoded by NP_743553.1.
- H2O + Nicotinamide adenine dinucleotide + 4-Guanidinobutanal → 2 H+ + Nicotinamide adenine dinucleotide - reduced + 4 Guanidinobutanoate in the cytosol. 4 Guanidinobutanoate (EC 1.2.1.54), encoded by NP_747379.1.
- H2O + 4 Guanidinobutanoate → 4-Aminobutanoate + Urea in the cytosol. 4-Guanidinobutanoate amidinohydrolase (EC 3.5.3.7), encoded by NP_746633.1.
- L-Arginine + Succinyl-CoA → Coenzyme A + H+ + N2-Succinyl-L-arginine in the cytosol. Arginine succinyltransferase (EC 2.3.1.109), encoded by NP_746590.1 and NP_746591.1.
- 2 H+ + 2 H2O + N2-Succinyl-L-arginine → CO2 + 2 Ammonium + N2-Succinyl-L-ornithine in the cytosol. Succinylarginine dihydrolase (EC 3.5.3.23), encoded by NP_746588.1.
- Ornithine → Ammonium + L-Proline in the cytosol. Ornithine cyclodeaminase (EC 4.3.1.12), encoded by NP_745334.1 or NP_745670.1 or NP_746544.1.
- H+ + Ornithine → CO2 + Putrescine in the cytosol. Ornithine Decarboxylase (EC 4.1.1.17), encoded by NP_743025.2.
- S-Adenosyl-L-methionine + H+ → S-Adenosylmethioninamine + CO2 in the cytosol. Adenosylmethionine decarboxylase (EC 4.1.1.50), no gene assigned.
- H2O + L-Prolinylglycine → Glycine + L-Proline in the cytosol. Aminopeptidase (pro-gly), encoded by NP_743141.1 or NP_744167.1.
- 2 ATP + L-Glutamine + H2O + Bicarbonate → 2 ADP + Carbamoyl phosphate + L-Glutamate + 2 H+ + Phosphate in the cytosol. Carbamoyl-phosphate synthase (glutamine-hydrolysing) (EC 6.3.5.5), encoded by NP_746831.3 and NP_746832.1.

Genes: NP_742382.1, NP_746228.1, NP_743639.1, NP_745782.1, NP_747390.1, NP_743505.1, NP_747286.1, NP_745708.1, NP_747287.1, NP_742539.1, NP_746592.1, NP_744345.3, NP_742598.1, NP_745769.1, NP_743141.1, NP_744167.1, NP_742730.1, YP_009237131.1, NP_742353.1, NP_743249.1, NP_745854.1, NP_746590.1, NP_746591.1, NP_746831.3, NP_746832.1, NP_746916.1, NP_747379.1, NP_742852.1, NP_746633.1, NP_745397.1, NP_743922.1, NP_743553.1, NP_743161.1, NP_743240.1, NP_745334.1, NP_745670.1, NP_746544.1, NP_743025.2, NP_744926.1, NP_747050.1, NP_747196.1, NP_746588.1, NP_746586.1, NP_746589.1, NP_744022.1, NP_743304.1, NP_744100.1, NP_744636.1, NP_745295.1, NP_746535.1, NP_742381.1, NP_744123.1, NP_745726.1, NP_746566.1

Subsystem: Arginine and proline metabolism